D-Alanine metabolism in an organism or community that the file does not name
Subsystem of 1496.5622.PATRIC.KEGGprot.bhi (csbl/cdifficile_diet_interactions), a genome-scale metabolic model of an organism or community that the file does not name. It holds 3 reactions and 5 genes.
The model file names no subsystems; reactions are grouped by the subsystem or pathway that their identifiers have in BiGG, VMH, KEGG or MetaCyc, so a group may be only a fragment of its pathway.
Identifiers like cdf:CD630_34630 are KEGG genes, often of other species, which seem to stand in for this genome's matching genes.

1. ALAR (rxn38030_c), EC 5.1.1.1
   L-Alanine <=> D-Alanine  (cytosol)
   Genes: cdf:CD630_34630

2. ALAALAr (rxn38070_c), EC 6.3.2.4
   ATP + 2 D-Alanine => ADP + Phosphate + H+ + Ala-Ala  (cytosol)
   Genes: cdf:CD630_14080 or mmn:midi_01206

3. D-Alanine:poly(ribitol phosphate) ligase (AMP-forming) (rxn06227_c), EC 6.1.1.13
   (Ribitol phosphate)n + ATP + D-Alanine <=> O-D-Alanyl-poly(ribitol phosphate) + PPi + AMP + H+  (cytosol)
   Genes: cdc:CD196_2697 or cdc:CD196_2695